One subsystem of AGORA 1.03 Lactobacillus johnsonii NCC 533, a genome-scale metabolic model of Lactobacillus johnsonii NCC 533: 5 reactions and 4 genes.

- Fumarate + Menaquinol 8 -> Menaquinone 8 + Succinate in the cytosol. fumarate reductase, encoded by 257314.11.peg.1228 or 257314.11.peg.55.
- 2-Demethylmenaquinol 8 + Fumarate -> 2-Demethylmenaquinone 8 + Succinate in the cytosol. fumarate reductase (EC 1.3.99.1), encoded by 257314.11.peg.1228 or 257314.11.peg.55.
- Fumarate + Ubiquinol-8 -> Ubiquinone-8 + Succinate in the cytosol. fumarate reductase, no gene assigned.
- Fumarate + H2O <-> (S)-malate(2-) in the cytosol. Fumarase (EC 4.2.1.2), encoded by 257314.11.peg.1229.
- ATP + Oxaloacetate -> ADP + CO2 + Phosphoenolpyruvate in the cytosol. phosphoenolpyruvate carboxykinase (EC 4.1.1.49), encoded by 257314.11.peg.160.

Subsystem: Citric acid cycle